model.sbml (mishakula-group/BioEMMA_article): Sphingolipid metabolism
Organism: an organism or community that the file does not name
3 reactions and 9 genes.
The model file names no subsystems; reactions are grouped by the subsystem or pathway that their identifiers have in BiGG, VMH, KEGG or MetaCyc, so a group may be only a fragment of its pathway.

1. Sulfatide sulfohydrolase (rxn06798_c), EC 3.1.6.1, 3.1.6.8
   H2O + Sulfatide <-> Sulfate + H+ + Cerebroside  (cytosol)
   Genes: pcay:FRD00_07775 or gim:F1728_19830 or vir:X953_15095 or lrs:PX52LOC_01051 or plw:D5F53_27840 or hrr:HZS55_14625

2. Digalactosylceramide galactohydrolase (rxn33707_c), EC 3.2.1.22
   H2O + Digalactosylceramide <-> beta D-Galactose + Cerebroside  (cytosol)
   Genes: eco:b4119

3. R06099 (rxn15402_c), EC 3.2.1.23
   H2O + LacCer <-> alpha-D-Galactose + Glucocerebroside  (cytosol)
   Genes: kpnk:BN49_2708 or eco:b0344

Genes: pcay:FRD00_07775, gim:F1728_19830, vir:X953_15095, lrs:PX52LOC_01051, plw:D5F53_27840, hrr:HZS55_14625, kpnk:BN49_2708, eco:b0344, eco:b4119